Sulfur metabolism in Streptobacillus moniliformis DSM 12112
Subsystem of 519441.6 (emmamglass/PATHGENN), a genome-scale metabolic model of Streptobacillus moniliformis DSM 12112. It holds 5 reactions and 4 genes.
The model file names no subsystems; reactions are grouped by the subsystem or pathway that their identifiers have in BiGG, VMH, KEGG or MetaCyc, so a group may be only a fragment of its pathway.
Gene identifiers with a prefix, such as smf:Smon_0983, appear to be sequence matches in KEGG and can belong to other species.

reaction | equation | compartment | EC | gene rule | PMID
3'-Phospho-5'-Adenylyl Sulfate 3'-Phosphohydrolase | 3-phosphoadenylylsulfate + H2O => APS + Phosphate | cytosol | 3.1.3.7 | smf:Smon_0983 or brm:Bmur_0318 | -
alkanesulfonate, reduced-FMN:oxygen oxidoreductase | Alkanesulfonate + O2 + FMNH2 <=> Sulfite + H2O + FMN + RCHO | cytosol | 1.14.14.5 | pam:PANA_1376 | -
Sulfite Reductase (Ferredoxin) | 6 H+ + Sulfite + 6 Reducedferredoxin <=> 3 H2O + H2S + 6 Oxidizedferredoxin | cytosol | 1.8.7.1 | pmx:PERMA_0517 | -
Amp,Sulfite:Acceptor Oxidoreductase (Adenosine-5'-Phosphosulfate-Forming) | FAD + AMP + H+ + Sulfite => FADH2 + APS | cytosol | 1.8.99.2 | - | -
Amp,Sulfite:Glutathione-Disulfide Oxidoreductase (Adenosine-5'-Phosphosulfate-Forming) | AMP + H+ + Sulfite + Oxidized glutathione => 2 GSH + APS | cytosol | 1.8.4.9 | - | -

Genes: smf:Smon_0983, brm:Bmur_0318, pam:PANA_1376, pmx:PERMA_0517